A KEGG organism pathway
Organism: Tardiphaga sp. vice278 (Prokaryotes > Bacteria > Alphaproteobacteria > Tardiphaga)
Derived from the reference map by orthology, which does not show that the pathway is active here.
Only part of this genome's gene assignments is listed here.

Reactions:
[Dihydrolipoyllysine-residue succinyltransferase] S-succinyldihydrolipoyllysine <=> Succinyl-CoA + Enzyme N6-(dihydrolipoyl)lysine. Succinyl-CoA + Enzyme N6-(dihydrolipoyl)lysine <=> CoA + [Dihydrolipoyllysine-residue succinyltransferase] S-succinyldihydrolipoyllysine (R02570, EC 2.3.1.61). Catalysed by 2-oxoglutarate dehydrogenase E2 component (dihydrolipoamide succinyltransferase): odhB (FNL53_02395).
Succinyl-CoA <=> Succinate. ATP + Succinate + CoA <=> ADP + Orthophosphate + Succinyl-CoA (R00405, EC 6.2.1.5). Catalysed by succinyl-CoA synthetase alpha subunit: sucD (FNL53_02430); succinyl-CoA synthetase beta subunit: sucC (FNL53_02435).
Fumarate <=> (S)-Malate. (S)-Malate <=> Fumarate + H2O (R01082, EC 4.2.1.2). Catalysed by fumarate hydratase, class II: fumC (FNL53_10625).

Name of this pathway: Citrate cycle (TCA cycle) - Tardiphaga sp. vice278
KEGG pathway tarc00020
Class: Metabolism > Carbohydrate metabolism

Modules complete in this genome:
Citrate cycle, second carbon oxidation, 2-oxoglutarate => oxaloacetate (M00011)
